One subsystem of AGORA2 Enterococcus faecium E2560, a genome-scale metabolic model of Enterococcus faecium E2560, version 2.01: 158 reactions and 204 genes (part 2 of 2).

reaction | equation | compartment | EC | gene rule | PMID
Glycyl-L-proline transport via ABC system | ATP [cytosol] + Glycylproline [extracellular space] + Water [cytosol] => ADP [cytosol] + Glycylproline [cytosol] + proton [cytosol] + hydrogenphosphate [cytosol] | several | - | (OM7_RS17655 or OM7_RS13185) or (OM7_RS13195 or OM7_RS17665) or (OM7_RS17660 or OM7_RS13180) or (OM7_RS12605 or OM7_RS13200 or OM7_RS17680) | -
Glycyl-L-tyrosine transport via ABC system | ATP [cytosol] + Glycyl-L-tyrosine [extracellular space] + Water [cytosol] => ADP [cytosol] + Glycyl-L-tyrosine [cytosol] + proton [cytosol] + hydrogenphosphate [cytosol] | several | - | (OM7_RS17655 or OM7_RS13185) or (OM7_RS17665 or OM7_RS13195) or (OM7_RS17660 or OM7_RS13180) or (OM7_RS17680 or OM7_RS13200 or OM7_RS12605) | -
Glycine Reversible Transport via Proton Symport | Glycine [extracellular space] + proton [extracellular space] <=> Glycine [cytosol] + proton [cytosol] | several | - | 1138933.3.1306_7.peg or 1138933.3.1440_7.peg or 1138933.3.1748_7.peg | -
H2O Transport via Diffusion | Water [extracellular space] <=> Water [cytosol] | several | - | - | -
Heme transport via ABC system | ATP [cytosol] + Water [cytosol] + Protoheme [extracellular space] => ADP [cytosol] + proton [cytosol] + Protoheme [cytosol] + hydrogenphosphate [cytosol] | several | 3.6.3.41 | - | -
Mercury (Hg+2) ABC transporter | ATP [cytosol] + Water [cytosol] + Hg2+ [cytosol] => ADP [cytosol] + proton [cytosol] + Hg2+ [extracellular space] + hydrogenphosphate [cytosol] | several | - | OM7_RS08420 or OM7_RS11240 or OM7_RS08395 or OM7_RS20890 or OM7_RS17175 or OM7_RS08425 | -
Transport of L-Histidine by Y+ Transporter | L-histidine [cytosol] <=> L-histidine [extracellular space] | several | - | 1138933.3.1595_16.peg | -
Hydroxymethylpyrimidine transport via ABC | 4-Amino-5-hydroxymethyl-2-methylpyrimidine [extracellular space] + ATP [cytosol] + Water [cytosol] => 4-Amino-5-hydroxymethyl-2-methylpyrimidine [cytosol] + ADP [cytosol] + proton [cytosol] + hydrogenphosphate [cytosol] | several | - | 1138933.3.774.peg | -
Hypoxanthine Transport | Hypoxanthine [extracellular space] <=> Hypoxanthine [cytosol] | several | - | OM7_RS17210 or OM7_RS14210 | -
L-isoleucine reversible transport via proton symport | proton [extracellular space] + L-isoleucine [extracellular space] <=> proton [cytosol] + L-isoleucine [cytosol] | several | - | OM7_RS08120 or OM7_RS13435 | -
Transport of L-Isoleucine  via Sodium Symport | L-isoleucine [extracellular space] + Sodium [extracellular space] => L-isoleucine [cytosol] + Sodium [cytosol] | several | - | 1138933.3.1304_27.peg | -
Lactulose transport via proton symport | proton [extracellular space] + Lactulose [extracellular space] <=> proton [cytosol] + Lactulose [cytosol] | several | - | - | -
Lactose transport via PEP:Pyr PTS | Lactose [extracellular space] + Phosphoenolpyruvate [cytosol] => Lactose 6-phosphate [cytosol] + Pyruvate [cytosol] | several | 2.8.3.1 | OM7_RS18910 or OM7_RS18905 or OM7_RS18910 | -
lactose transport via ABC system (import) | ATP [cytosol] + Water [cytosol] + Lactose [extracellular space] => ADP [cytosol] + proton [cytosol] + Lactose [cytosol] + hydrogenphosphate [cytosol] | several | - | unknown genes and OM7_RS14955 | -
L-leucine reversible transport via proton symport | proton [extracellular space] + L-leucine [extracellular space] <=> proton [cytosol] + L-leucine [cytosol] | several | - | OM7_RS13435 or OM7_RS08120 | -
Transport of L-Leucine via Sodium Symport | L-leucine [extracellular space] + Sodium [extracellular space] => L-leucine [cytosol] + Sodium [cytosol] | several | - | 1138933.3.1304_27.peg | -
L-lysine reversible transport via proton symport | proton [extracellular space] + L-lysine [extracellular space] <=> proton [cytosol] + L-lysine [cytosol] | several | - | 1138933.3.1307_25.peg or 1138933.3.1308_23_24.peg or 1138933.3.1308_23_24.peg | -
L-Lactate Reversible Transport via Proton Symport | proton [extracellular space] + L-lactate [extracellular space] <=> proton [cytosol] + L-lactate [cytosol] | several | - | - | -
maltohexaose transport via ABC system | ATP [cytosol] + Water [cytosol] + Maltohexaose [extracellular space] => ADP [cytosol] + proton [cytosol] + Maltohexaose [cytosol] + hydrogenphosphate [cytosol] | several | - | (OM7_RS21655 or OM7_RS10335 or OM7_RS21650) or (OM7_RS18000 or OM7_RS10340 or OM7_RS19925) or OM7_RS10330 | -
Maltotriose transport via ABC system | ATP [cytosol] + Water [cytosol] + maltotriose [extracellular space] => ADP [cytosol] + proton [cytosol] + maltotriose [cytosol] + hydrogenphosphate [cytosol] | several | 3.6.3 | (OM7_RS18000 or OM7_RS10340 or OM7_RS19925) and unknown gene and (OM7_RS21650 or OM7_RS21655 or OM7_RS10335) and OM7_RS10330 | -
maltose transport via ABC system | ATP [cytosol] + Water [cytosol] + Maltose [extracellular space] => ADP [cytosol] + proton [cytosol] + Maltose [cytosol] + hydrogenphosphate [cytosol] | several | 3.6.3.19 | ((OM7_RS19975 or OM7_RS20565) and OM7_RS20555 and (OM7_RS20560 or OM7_RS19980)) or OM7_RS17600 or (OM7_RS14955 and unknown genes or ((OM7_RS21650 or OM7_RS21655 or OM7_RS10335) and (OM7_RS10340 or OM7_RS18000 or OM7_RS19925) and OM7_RS10330) | -
maltose transport via PEP:Pyr PTS | Maltose [extracellular space] + Phosphoenolpyruvate [cytosol] => Maltose 6-phosphate [cytosol] + Pyruvate [cytosol] | several | - | unknown gene and OM7_RS14420 and OM7_RS14420 and OM7_RS17035 | -
mannotriose transport via ABC transporter | ATP [cytosol] + Water [cytosol] + mannotriose (beta-1,4) [extracellular space] => ADP [cytosol] + proton [cytosol] + mannotriose (beta-1,4) [cytosol] + hydrogenphosphate [cytosol] | several | - | - | -
mannose transport via ABC transporter | ATP [cytosol] + Water [cytosol] + D-Mannose [extracellular space] => ADP [cytosol] + proton [cytosol] + D-Mannose [cytosol] + hydrogenphosphate [cytosol] | several | - | - | -
D-mannose transport via PEP:Pyr PTS | D-Mannose [extracellular space] + Phosphoenolpyruvate [cytosol] => D-Mannose 6-phosphate [cytosol] + Pyruvate [cytosol] | several | - | (OM7_RS15800 or OM7_RS16130 or OM7_RS21060 or OM7_RS17550) or (OM7_RS17035 and (OM7_RS21070 or OM7_RS16120 or OM7_RS15790 or OM7_RS17560 or OM7_RS16115) and (OM7_RS17555 or OM7_RS16125 or OM7_RS21065 or OM7_RS15795) and (OM7_RS21075 or OM7_RS17565 or OM7_RS16120) and unknown gene) | -
L-methionyl-L-alanine transport via ABC system | ATP [cytosol] + Water [cytosol] + L-methionyl-L-alanine [extracellular space] => ADP [cytosol] + proton [cytosol] + L-methionyl-L-alanine [cytosol] + hydrogenphosphate [cytosol] | several | - | (OM7_RS13185 or OM7_RS17655) or (OM7_RS17665 or OM7_RS13195) or (OM7_RS17660 or OM7_RS13180) or (OM7_RS17680 or OM7_RS12605 or OM7_RS13200) | -
D-methionine transport via ABC system | ATP [cytosol] + Water [cytosol] + D-Methionine [extracellular space] => ADP [cytosol] + proton [cytosol] + D-Methionine [cytosol] + hydrogenphosphate [cytosol] | several | - | unknown gene and (OM7_RS15170 or OM7_RS15515) and (OM7_RS15510 or OM7_RS15165) | -
L-methionine S-oxide transport via ABC system | ATP [cytosol] + Water [cytosol] + L-Methionine Sulfoxide [extracellular space] => ADP [cytosol] + proton [cytosol] + L-Methionine Sulfoxide [cytosol] + hydrogenphosphate [cytosol] | several | - | (OM7_RS15515 or OM7_RS15170) and (OM7_RS15165 or OM7_RS15510) and unknown gene | -
L-methionine R-oxide transport via ABC system | ATP [cytosol] + Water [cytosol] + L-methionine-R-sulfoxide [extracellular space] => ADP [cytosol] + proton [cytosol] + L-methionine-R-sulfoxide [cytosol] + hydrogenphosphate [cytosol] | several | - | (OM7_RS15515 or OM7_RS15170) and (OM7_RS15165 or OM7_RS15510) and unknown gene | -
L-methionine transport via ABC system | ATP [cytosol] + Water [cytosol] + L-methionine [extracellular space] => ADP [cytosol] + proton [cytosol] + L-methionine [cytosol] + hydrogenphosphate [cytosol] | several | - | 1138933.3.1177_23.peg or 1138933.3.1669_23.peg or 1138933.3.1670_24.peg or 1138933.3.1671_25.peg or 1138933.3.1740_23.peg or 1138933.3.1741_24.peg or 1138933.3.1742_25.peg | -
Menaquinone Secretion/ Uptake (Menaquinone 8) | Menaquinone 8 [cytosol] <=> Menaquinone 8 [extracellular space] | several | - | - | -
mannitol transport via PEP:Pyr PTS | D-Mannitol [extracellular space] + Phosphoenolpyruvate [cytosol] => D-Mannitol 1-phosphate [cytosol] + Pyruvate [cytosol] | several | - | (OM7_RS17855 or OM7_RS17880) and OM7_RS17035 and (OM7_RS17850 or OM7_RS17870 or OM7_RS14140) and (OM7_RS17855 or OM7_RS17880) and unknown gene | -
manganese transport via ABC system | ATP [cytosol] + Water [cytosol] + Mn2+ [extracellular space] => ADP [cytosol] + proton [cytosol] + Mn2+ [cytosol] + hydrogenphosphate [cytosol] | several | 3.6.3.35 | (OM7_RS14825 or OM7_RS19035) and (OM7_RS19040 or OM7_RS14830) and unknown gene and (OM7_RS19025 or OM7_RS14820) | -
manganese transport in via proton symport | proton [extracellular space] + Mn2+ [extracellular space] => proton [cytosol] + Mn2+ [cytosol] | several | - | OM7_RS08040 | -
Menaquinone 7 secretion | Menaquinone 7 [cytosol] => Menaquinone 7 [extracellular space] | several | - | - | -
Nicotinic acid transport in via ABC transporter | ATP [cytosol] + Water [cytosol] + Nicotinate [extracellular space] => ADP [cytosol] + proton [cytosol] + Nicotinate [cytosol] + hydrogenphosphate [cytosol] | several | - | 1138933.3.2153.peg | -
Sodium Proton Antiporter (H:Na Is 1:1) | proton [extracellular space] + Sodium [cytosol] <=> proton [cytosol] + Sodium [extracellular space] | several | - | (OM7_RS10245 or OM7_RS11895) or (unknown gene and (OM7_RS11895 or OM7_RS10245)) | -
Transport of Ammonium ion | Ammonium [extracellular space] <=> Ammonium [cytosol] | several | 3.2.1.18 | - | -
O2 transport in via diffusion | O2 [extracellular space] => O2 [cytosol] | several | - | - | -
Lead (Pb+2) ABC transporter | ATP [cytosol] + Water [cytosol] + Lead [cytosol] => ADP [cytosol] + proton [cytosol] + Lead [extracellular space] + hydrogenphosphate [cytosol] | several | - | OM7_RS11240 or OM7_RS08395 or OM7_RS08420 or OM7_RS20890 or OM7_RS08425 or OM7_RS17175 | -
phosphate transport via ABC system | ATP [cytosol] + Water [cytosol] + hydrogenphosphate [extracellular space] => ADP [cytosol] + proton [cytosol] + 2 hydrogenphosphate [cytosol] | several | 3.6.3.27 | (OM7_RS07905 or OM7_RS07910) and OM7_RS07900 and OM7_RS07895 and (OM7_RS08515 or OM7_RS07890) | -
Pantothenate transport via ECF transporter | ATP [cytosol] + Water [cytosol] + (R)-Pantothenate [extracellular space] => ADP [cytosol] + proton [cytosol] + hydrogenphosphate [cytosol] + (R)-Pantothenate [cytosol] | several | - | 1138933.3.1789.peg or 1138933.3.840.peg | -
L-proline transport via ABC system | ATP [cytosol] + Water [cytosol] + L-proline [extracellular space] => ADP [cytosol] + proton [cytosol] + hydrogenphosphate [cytosol] + L-proline [cytosol] | several | - | OM7_RS11685 or OM7_RS11690 | -
Putrescine-ABC transport | ATP [cytosol] + Water [cytosol] + Putrescine [extracellular space] => ADP [cytosol] + proton [cytosol] + hydrogenphosphate [cytosol] + Putrescine [cytosol] | several | 3.6.3.31 | unknown gene and (OM7_RS15760 or OM7_RS19930) and unknown gene and OM7_RS15765 and OM7_RS15775 and unknown gene and OM7_RS15770 | -
Ubiquinone-8 uptake via ABC transporter | ATP [cytosol] + Water [cytosol] + Ubiquinone-8 [extracellular space] => ADP [cytosol] + proton [cytosol] + hydrogenphosphate [cytosol] + Ubiquinone-8 [cytosol] | several | - | - | -
riboflavin transport in via proton symport reversible | proton [extracellular space] + Riboflavin [extracellular space] <=> proton [cytosol] + Riboflavin [cytosol] | several | - | OM7_RS12005 | -
Riboflavin Transport (ATP Dependent) | ATP [cytosol] + Water [cytosol] + Riboflavin [extracellular space] => ADP [cytosol] + proton [cytosol] + hydrogenphosphate [cytosol] + Riboflavin [cytosol] | several | - | 1138933.3.1090.peg | -
salicin transport via PEP:Pyr PTS | Phosphoenolpyruvate [cytosol] + Salicin [extracellular space] => Pyruvate [cytosol] + Salicin 6-phosphate [cytosol] | several | - | unknown gene and (OM7_RS15420 or OM7_RS14230 or OM7_RS20960) and (OM7_RS14230 or OM7_RS15420 or OM7_RS20960) and (OM7_RS20960 or OM7_RS14230 or OM7_RS15420) and OM7_RS17035 | -
D sorbitol transport via PEPPyr PTS | Phosphoenolpyruvate [cytosol] + D-glucitol [extracellular space] => Pyruvate [cytosol] + D-Sorbitol 6-phosphate [cytosol] | several | - | OM7_RS09865 and OM7_RS17035 and OM7_RS09870 and unknown gene and (OM7_RS09880 or OM7_RS17930) | -
L-serine reversible transport via proton symport | proton [extracellular space] + L-serine [extracellular space] <=> proton [cytosol] + L-serine [cytosol] | several | - | OM7_RS13445 or OM7_RS14075 | -
Siroheme transport via ABC system | ATP [cytosol] + Water [cytosol] + Siroheme [extracellular space] => ADP [cytosol] + proton [cytosol] + hydrogenphosphate [cytosol] + Siroheme [cytosol] | several | - | - | -
sulfate transport in via proton symport | proton [extracellular space] + sulfate [extracellular space] <=> proton [cytosol] + sulfate [cytosol] | several | - | OM7_RS16085 | -
spermidine transport via ABC system | ATP [cytosol] + Water [cytosol] + Spermidine [extracellular space] => ADP [cytosol] + proton [cytosol] + hydrogenphosphate [cytosol] + Spermidine [cytosol] | several | 3.6.3.31 | unknown genes and (OM7_RS15760 or OM7_RS19930) and OM7_RS15765 and unknown gene and OM7_RS15775 and OM7_RS15770 | -
succinate transport via proton symport | proton [extracellular space] + Succinate [extracellular space] <=> proton [cytosol] + Succinate [cytosol] | several | - | - | -
sucrose transport via PEP:Pyr PTS | Phosphoenolpyruvate [cytosol] + Sucrose [extracellular space] => Pyruvate [cytosol] + Sucrose 6-phosphate [cytosol] | several | 2.7.1.69 | (OM7_RS15575 or OM7_RS20305) and (OM7_RS20305 or OM7_RS15575) and OM7_RS17035 and unknown gene | -
thiamine transport via ABC system | ATP [cytosol] + Water [cytosol] + Thiamin [extracellular space] => ADP [cytosol] + proton [cytosol] + hydrogenphosphate [cytosol] + Thiamin [cytosol] | several | - | 1138933.3.1020_25.peg or 1138933.3.1021_23.peg or 1138933.3.1022_24.peg | -
L-threonine reversible transport via proton symport | proton [extracellular space] + L-threonine [extracellular space] <=> proton [cytosol] + L-threonine [cytosol] | several | - | - | -
trehalose transport via PEP:Pyr PTS | Phosphoenolpyruvate [cytosol] + Trehalose [extracellular space] => Pyruvate [cytosol] + alpha,alpha-Trehalose 6-phosphate [cytosol] | several | 2.7.1.69 | OM7_RS13395 and unknown gene and OM7_RS17035 and OM7_RS13395 | -
L-tryptophan reversible transport via proton symport | proton [extracellular space] + L-tryptophan [extracellular space] <=> proton [cytosol] + L-tryptophan [cytosol] | several | - | - | -
Tyramine transport in via proton symport reversible | proton [extracellular space] + Tyramine [extracellular space] <=> proton [cytosol] + Tyramine [cytosol] | several | - | - | -
L-tyrosine reversible transport via proton symport | proton [extracellular space] + L-tyrosine [extracellular space] <=> proton [cytosol] + L-tyrosine [cytosol] | several | - | 1138933.3.1439.peg or 1138933.3.1506.peg | -
uracil transport in via proton symport | proton [extracellular space] + uracil [extracellular space] => proton [cytosol] + uracil [cytosol] | several | - | OM7_RS10740 | -
L-valine reversible transport via proton symport | proton [extracellular space] + L-valine [extracellular space] <=> proton [cytosol] + L-valine [cytosol] | several | - | OM7_RS13435 or OM7_RS08120 | -
L-Valine Transport in via Sodium Symport | Sodium [extracellular space] + L-valine [extracellular space] => Sodium [cytosol] + L-valine [cytosol] | several | - | 1138933.3.1304_27.peg | -
xanthine transport in via proton symport | proton [extracellular space] + Xanthine [extracellular space] => proton [cytosol] + Xanthine [cytosol] | several | - | 1138933.3.986.peg | -
D-Xylose Reversible Transport | aldehydo-D-xylose [extracellular space] <=> aldehydo-D-xylose [cytosol] | several | - | OM7_RS17975 | -
Major Facilitator(MFS) TCDB:2.A.1.14.6 | Chloride [extracellular space] <=> Chloride [cytosol] | several | - | OM7_RS08325 | -
7-Aminoclonazepam transport, reversible, hypothetical reaction | 7-Aminoclonazepam [extracellular space] <=> 7-Aminoclonazepam [cytosol] | several | - | - | -
7-Amino Nitrozepam transport, reversible, hypothetical reaction | 7-Amino Nitrozepam [extracellular space] <=> 7-Amino Nitrozepam [cytosol] | several | - | - | -
Chloramphenicol transport, reversible, hypothetical reaction | Chloramphenicol [extracellular space] <=> Chloramphenicol [cytosol] | several | - | - | -
Clonazepam transport, reversible, hypothetical reaction | Clonazepam [extracellular space] <=> Clonazepam [cytosol] | several | - | - | -
Transport of 1,4-Dihydroxy-2-naphthoate, hypothetical reaction | 1,4-Dihydroxy-2-naphthoate [extracellular space] <=> 1,4-Dihydroxy-2-naphthoate [cytosol] | several | - | - | -
Nitrosochloramphenicol transport, reversible, hypothetical reaction | Nitrosochloramphenicol [extracellular space] <=> Nitrosochloramphenicol [cytosol] | several | - | - | -
Nitrazepam transport, reversible, hypothetical reaction | Nitrazepam, Benzalin, Neozepam [extracellular space] <=> Nitrazepam, Benzalin, Neozepam [cytosol] | several | - | - | -
Copper transport via ABC system | ATP [cytosol] + Cu2+ [extracellular space] + Water [cytosol] => ADP [cytosol] + Cu2+ [cytosol] + proton [cytosol] + hydrogenphosphate [cytosol] | several | 3.6.3.4 | OM7_RS08420 or OM7_RS08395 or OM7_RS20905 or OM7_RS11240 or OM7_RS17175 or OM7_RS20890 or OM7_RS08425 | -
Copper export via ATPase | ATP [cytosol] + Cu2+ [cytosol] + Water [cytosol] => ADP [cytosol] + Cu2+ [extracellular space] + proton [cytosol] + hydrogenphosphate [cytosol] | several | 3.6.3, 3.6.3.4 | OM7_RS08425 or OM7_RS20890 or OM7_RS17175 or OM7_RS08420 or OM7_RS11240 or OM7_RS20905 or OM7_RS08395 | -
Folate Transport by ABCa11 | ATP [cytosol] + Folate [cytosol] + Water [cytosol] => ADP [cytosol] + Folate [extracellular space] + proton [cytosol] + hydrogenphosphate [cytosol] | several | - | 1138933.3.1056_25.peg or 1138933.3.1238_27.peg or 1138933.3.1239_27.peg or 1138933.3.1240_26.peg or 1138933.3.2150_25.peg | -
Folate Transport via Proton Symport | Folate [extracellular space] + proton [extracellular space] <=> Folate [cytosol] + proton [cytosol] | several | - | - | -
magnesium transport via ABC system | ATP [cytosol] + Water [cytosol] + magnesium [extracellular space] => ADP [cytosol] + proton [cytosol] + magnesium [cytosol] + hydrogenphosphate [cytosol] | several | 3.6.3.2 | - | -
magnesium transport in/out via permease (no H+) | magnesium [cytosol] <=> magnesium [extracellular space] | several | - | OM7_RS16200 | -
D-ribose transport out via ABC system | ATP [cytosol] + Water [cytosol] + D-ribose [cytosol] => ADP [cytosol] + proton [cytosol] + hydrogenphosphate [cytosol] + D-ribose [extracellular space] | several | - | OM7_RS20860 and OM7_RS14575 and OM7_RS20855 and OM7_RS20850 | -
D-ribose transport via ABC system | ATP [cytosol] + Water [cytosol] + D-ribose [extracellular space] => ADP [cytosol] + proton [cytosol] + hydrogenphosphate [cytosol] + D-ribose [cytosol] | several | 3.6.3.17 | OM7_RS20855 and OM7_RS14575 and OM7_RS20850 and OM7_RS20860 | -

Subsystem: Transport, extracellular